One subsystem of AGORA 1.03 Bacteroides dorei DSM 17855, a genome-scale metabolic model of Bacteroides dorei DSM 17855: 3 reactions and 2 genes.

1. NG,NG-Dimethyl-L-arginine dimethylamidohydrolase
   NG,NG-Dimethyl-L-arginine + H2O <=> L-citrulline + Dimethylamine  (cytosol)
   Genes: 483217.6.peg.3370

2. NADPH protein-disulfide oxidoreductase
   NADP+ + Protein dithiol <=> H+ + NADPH + Protein disulfide  (cytosol)
   Genes: 483217.6.peg.3301

3. RE3351C
   5-Hydroxyisourate + H2O <=> (R)-Allantoin + CO2  (cytosol)

Genes: 483217.6.peg.3370, 483217.6.peg.3301

Subsystem: Others